SRR9205603.asm1 (Gibbons-Lab/2021_microbiome_course_data): Alginate biosynthesis
Organism: an organism or community that the file does not name
4 reactions and 2 genes.
The model file names no subsystems; reactions are grouped by the subsystem or pathway that their identifiers have in BiGG, VMH, KEGG or MetaCyc, so a group may be only a fragment of its pathway.

- GDP-D-mannose + H2O + 2 NAD+ → GDP D mannuronate + 3 H+ + 2 NADH in the cytosol. GDP mannose 6 dehydrogenase, encoded by k141_101_14.
- 5 GDP D mannuronate [cytosol] + H2O [cytosol] → 5 GDP [cytosol] + 5 H+ [periplasm] + Prealginate KT2440 beta 1 4 linked copolymers of beta D mannuronic acid 5 units [periplasm]. Prealginate biosynthesis from KT2440, no gene assigned.
- 5 Acetyl-CoA [cytosol] + Prealginate KT2440 beta 1 4 linked copolymers of beta D mannuronic acid 5 units [periplasm] → Alginate 5 units of D mannuronate completelly acetylated [periplasm] + 5 CoA [cytosol]. O Acetylation of Alginate  5 units   acetyl coa dependent, encoded by k141_60_3.
- Alginate 5 units of D mannuronate completelly acetylated [periplasm] → Alginate 5 units of D mannuronate completelly acetylated [extracellular space]. Alginate secretion  AlgE dependent, no gene assigned.